One subsystem of Path2Models BMID000000140312, a genome-scale metabolic model of Brachyspira hyodysenteriae (strain ATCC 49526 / WA1): 2 reactions and 5 genes.
The model assigns no subsystems; reactions are grouped by the KEGG pathway of their KEGG reaction, so a group may be only a fragment of its pathway. Arrows are two-way because the pipeline did not curate directions.

1. O3-acetyl-L-serine:hydrogen-sulfide 2-amino-2-carboxyethyltransferase, EC 2.5.1.47, 2.5.1.49, 2.5.1.65, 4.2.99.8
   acetate + L-cysteine zwitterion ⇌ O-acetyl-L-serine zwitterion + hydrogen sulfide  (intracellular)
   Genes: BHWA1_00519 or MetaCyc_GJI7_518_MONOMER or MetaCyc_GJI7_1502_MONOMER

2. acetyl-CoA:L-serine O-acetyltransferase, EC 2.3.1.30
   CoA + O-acetyl-L-serine zwitterion ⇌ acetyl-CoA(4-) + L-serine  (intracellular)
   Genes: BHWA1_00518 or MetaCyc_GJI7_517_MONOMER

Genes: BHWA1_00519, MetaCyc_GJI7_518_MONOMER, MetaCyc_GJI7_1502_MONOMER, BHWA1_00518, MetaCyc_GJI7_517_MONOMER

Subsystem: Sulfur metabolism